400673.7 (emmamglass/PATHGENN): Histidine metabolism
Organism: Legionella pneumophila str. Corby
15 reactions and 18 genes.
The model file names no subsystems; reactions are grouped by the subsystem or pathway that their identifiers have in BiGG, VMH, KEGG or MetaCyc, so a group may be only a fragment of its pathway.
Gene identifiers with a prefix, such as lph:LPV_1356, appear to be sequence matches in KEGG and can belong to other species.

reaction | equation | compartment | EC | gene rule | PMID
rxn19213_c: Phosphoribosyladenosine Triphosphate:Pyrophosphate Phosphoribosyltransferase | ATP + PRPP -> PPi + H+ + Phosphoribosyl-ATP | cytosol | 2.4.2.17 | lph:LPV_1356 | -
rxn19898_c: Phosphoribosyl-Atp Pyrophosphatase | Phosphoribosyl-ATP + H2O -> Phosphoribosyl-AMP + PPi + 2 H+ | cytosol | 3.6.1.31 | vff:VITFI_CDS0187 or lpc:LPC_0660 | -
rxn30697_c: 1-(5-phospho-D-ribosyl)-AMP 1,6-hydrolase | H2O + Phosphoribosyl-AMP <-> phosphoribosylformiminoaicar-phosphate | cytosol | 3.5.4.19 | vff:VITFI_CDS0187 or lpc:LPC_0660 | -
rxn20608_c: 1-(5-Phosphoribosyl)-5-[(5-Phosphoribosylamino)Methylideneamino]Imidazole-4-Carboxamide Ketol-Isomerase | phosphoribosylformiminoaicar-phosphate <-> phosphoribulosylformimino-AICAR-phosphate | cytosol | 5.3.1.16 | lpc:LPC_0662 | -
rxn19830_c: GLUTAMIDOTRANS-RXN | phosphoribulosylformimino-AICAR-phosphate + L-Glutamine -> D-erythro-imidazol-glycerol-phosphate + L-Glutamate + H+ + AICAR | cytosol | 2.4.2.-, 4.1.3.-, 4.3.2.10 | lpc:LPC_0661 or lpc:LPC_0663 or lpc:LPC_2542 or lpc:LPC_2543 | -
rxn01639_c: N-Formimino-L-glutamate formiminohydrolase | L-Glutamate + Formamide -> N-Formimino-L-glutamate + H2O | cytosol | 3.5.3.8 | lpc:LPC_2585 | -
rxn38148_c: 5-Amino-2-oxopentanoate:2-oxoglutarate aminotransferase | imidazole acetol-phosphate + L-Glutamate <-> L-histidinol-phosphate + 2-Oxoglutarate | cytosol | 2.6.1.9 | lpc:LPC_0665 or lpc:LPC_1481 | -
rxn30698_c: HISTIDPHOS-RXN | H2O + L-histidinol-phosphate -> Phosphate + L-Histidinol | cytosol | 3.1.3.15 | lpc:LPC_0664 | -
rxn19896_c: Histidinol dehydrogenase | L-Histidinol + NAD <-> NADH + H+ + L-Histidinal | cytosol | 1.1.1.23 | lpc:LPC_0666 | -
rxn19892_c: Histidinal dehydrogenase | L-Histidinal + H2O + NAD <-> NADH + 2 H+ + L-Histidine | cytosol | 1.1.1.23 | lpc:LPC_0666 | -
rxn00867_c: L-Histidine Ammonia-Lyase (Urocanate-Forming) | L-Histidine -> Urocanate + NH3 | cytosol | 4.3.1.3 | lpc:LPC_0796 | -
rxn02085_c: 4,5-Dihydro-4-oxo-5-imidazolepropanoate hydro-lyase | 4-Imidazolone-5-propanoate <-> H2O + Urocanate | cytosol | 4.2.1.49 | lpc:LPC_0795 | -
rxn30708_c: D-erythro-1-(Imidazol-4-yl)glycerol 3-phosphate hydro-lyase | D-erythro-imidazol-glycerol-phosphate -> H2O + imidazole acetol-phosphate | cytosol | 4.2.1.19 | lpc:LPC_0664 | -
rxn01642_c: 4-imidazolone-5-propanoate amidohydrolase | H2O + 4-Imidazolone-5-propanoate -> N-Formimino-L-glutamate | cytosol | 3.5.2.7 | lpc:LPC_2582 | -
rxn32516_c: Imidazole acetaldehyde:NAD+ oxidoreductase | Imidazole acetaldehyde + H2O + NAD <-> 4-Imidazoleacetate + NADH + 2 H+ | cytosol | 1.2.1.3 | bxe:Bxe_A0172 or lpf:lpl1304 | -

Genes: lpc:LPC_2585, lpc:LPC_0796, vff:VITFI_CDS0187, lpc:LPC_0660, lpc:LPC_0661, lpc:LPC_0663, lpc:LPC_2542, lpc:LPC_2543, lpc:LPC_0665, lpc:LPC_1481, lph:LPV_1356, lpc:LPC_0795, lpc:LPC_2582, bxe:Bxe_A0172, lpf:lpl1304, lpc:LPC_0666, lpc:LPC_0664, lpc:LPC_0662